Biosynthesis of nucleotide sugars - Bordetella bronchiseptica 253
KEGG pathway bbh01250
Organism: Bordetella bronchiseptica 253 (Prokaryotes > Bacteria > Betaproteobacteria > Bordetella)
Genes are placed on KEGG's reference pathway by orthology. The organism may not use every step.
Class: Pathway map

UDP-MurNAc biosynthesis, Fru-6P => UDP-MurNAc (module M00995, complete in this genome)
(1) D-Fructose 6-phosphate => D-Glucosamine 6-phosphate. L-Glutamine + D-Fructose 6-phosphate <=> L-Glutamate + D-Glucosamine 6-phosphate (R00768, EC 2.6.1.16). Catalysed by glutamine---fructose-6-phosphate transaminase (isomerizing): glmS (BN112_3620).
(2) D-Glucosamine 6-phosphate => alpha-D-Glucosamine 1-phosphate. alpha-D-Glucosamine 1-phosphate <=> D-Glucosamine 6-phosphate (R02060, EC 5.4.2.10). Catalysed by phosphoglucosamine mutase: mrsA (BN112_1998).
(3) alpha-D-Glucosamine 1-phosphate => N-Acetyl-alpha-D-glucosamine 1-phosphate. Acetyl-CoA + alpha-D-Glucosamine 1-phosphate <=> CoA + N-Acetyl-alpha-D-glucosamine 1-phosphate (R05332, EC 2.3.1.157). Catalysed by bifunctional UDP-N-acetylglucosamine pyrophosphorylase / glucosamine-1-phosphate N-acetyltransferase: glmU (BN112_3613).
(4) N-Acetyl-alpha-D-glucosamine 1-phosphate => UDP-N-acetyl-alpha-D-glucosamine. UTP + N-Acetyl-alpha-D-glucosamine 1-phosphate <=> Diphosphate + UDP-N-acetyl-alpha-D-glucosamine (R00416, EC 2.7.7.23). Catalysed by bifunctional UDP-N-acetylglucosamine pyrophosphorylase / glucosamine-1-phosphate N-acetyltransferase: glmU.
(5) UDP-N-acetyl-alpha-D-glucosamine => UDP-N-acetyl-3-(1-carboxyvinyl)-D-glucosamine. Phosphoenolpyruvate + UDP-N-acetyl-alpha-D-glucosamine <=> UDP-N-acetyl-3-(1-carboxyvinyl)-D-glucosamine + Orthophosphate (R00660, EC 2.5.1.7). Catalysed by UDP-N-acetylglucosamine 1-carboxyvinyltransferase: BN112_1902, murA (BN112_3578).
(6) UDP-N-acetyl-3-(1-carboxyvinyl)-D-glucosamine => UDP-N-acetylmuramate. UDP-N-acetylmuramate + NAD+ <=> UDP-N-acetyl-3-(1-carboxyvinyl)-D-glucosamine + NADH + H+ (R03191, EC 1.3.1.98). Catalysed by UDP-N-acetylmuramate dehydrogenase: murB (BN112_4471). Alternatively: UDP-N-acetylmuramate + NADP+ <=> UDP-N-acetyl-3-(1-carboxyvinyl)-D-glucosamine + NADPH + H+ (R03192, EC 1.3.1.98). Catalysed by UDP-N-acetylmuramate dehydrogenase: murB.

ADP-LDmanHep biosynthesis, sedoheptulose-7P => ADP-LDmanHep (module M00064, complete in this genome)
(1) Sedoheptulose 7-phosphate <=> D-glycero-beta-D-manno-Heptose 7-phosphate (R05645, EC 5.3.1.28). Catalysed by D-sedoheptulose 7-phosphate isomerase: BN112_3906.
(2) D-glycero-beta-D-manno-Heptose 7-phosphate => D-glycero-beta-D-manno-Heptose 1,7-bisphosphate. ATP + D-glycero-beta-D-manno-Heptose 7-phosphate <=> ADP + D-glycero-beta-D-manno-Heptose 1,7-bisphosphate (R05646, EC 2.7.1.167). Catalysed by D-glycero-beta-D-manno-heptose-7-phosphate kinase: rfaE (BN112_1267).
(3) D-glycero-beta-D-manno-Heptose 1,7-bisphosphate => D-glycero-beta-D-manno-Heptose 1-phosphate. D-glycero-beta-D-manno-Heptose 1,7-bisphosphate + H2O <=> D-glycero-beta-D-manno-Heptose 1-phosphate + Orthophosphate (R05647, EC 3.1.3.82). Catalysed by D-glycero-D-manno-heptose 1,7-bisphosphate phosphatase: BN112_4312.
(4) D-glycero-beta-D-manno-Heptose 1-phosphate => ADP-D-glycero-beta-D-manno-heptose. ATP + D-glycero-beta-D-manno-Heptose 1-phosphate <=> Diphosphate + ADP-D-glycero-beta-D-manno-heptose (R05644, EC 2.7.7.70). Catalysed by D-glycero-beta-D-manno-heptose 1-phosphate adenylyltransferase: BN112_3959.
(5) ADP-D-glycero-beta-D-manno-heptose <=> ADP-L-glycero-beta-D-manno-heptose (R05176, EC 5.1.3.20). Catalysed by ADP-L-glycero-D-manno-heptose 6-epimerase: rfaD (BN112_1266).

UDP-ManNAc3NAcA biosynthesis, UDP-GlcNAc => UDP-ManNAc3NAcA (module M01035, complete in this genome)
(1) UDP-N-acetyl-alpha-D-glucosamine => UDP-N-acetyl-2-amino-2-deoxy-D-glucuronate. UDP-N-acetyl-alpha-D-glucosamine + 2 NAD+ + H2O <=> UDP-N-acetyl-2-amino-2-deoxy-D-glucuronate + 2 NADH + 2 H+ (R00421, EC 1.1.1.136). Catalysed by UDP-N-acetyl-D-glucosamine/UDP-N-acetyl-D-galactosamine dehydrogenase: wbpO (BN112_0727).
(2) UDP-N-acetyl-2-amino-2-deoxy-D-glucuronate => UDP-2-acetamido-2-deoxy-alpha-D-ribo-hex-3-uluronate. UDP-N-acetyl-2-amino-2-deoxy-D-glucuronate + NAD+ <=> UDP-2-acetamido-2-deoxy-alpha-D-ribo-hex-3-uluronate + NADH + H+ (R10140, EC 1.1.1.335). Catalysed by UDP-N-acetyl-2-amino-2-deoxyglucuronate dehydrogenase: wlbA (BN112_3256).
(3) UDP-2-acetamido-2-deoxy-alpha-D-ribo-hex-3-uluronate => UDP-2-acetamido-3-amino-2,3-dideoxy-alpha-D-glucuronate. UDP-2-acetamido-2-deoxy-alpha-D-ribo-hex-3-uluronate + L-Glutamate <=> UDP-2-acetamido-3-amino-2,3-dideoxy-alpha-D-glucuronate + 2-Oxoglutarate (R10141, EC 2.6.1.98). Catalysed by UDP-2-acetamido-2-deoxy-ribo-hexuluronate aminotransferase: wlbC (BN112_3258).
(4) UDP-2-acetamido-3-amino-2,3-dideoxy-alpha-D-glucuronate => UDP-2,3-diacetamido-2,3-dideoxy-alpha-D-glucuronate. Acetyl-CoA + UDP-2-acetamido-3-amino-2,3-dideoxy-alpha-D-glucuronate <=> CoA + UDP-2,3-diacetamido-2,3-dideoxy-alpha-D-glucuronate (R10100, EC 2.3.1.201). Catalysed by UDP-2-acetamido-3-amino-2,3-dideoxy-glucuronate N-acetyltransferase: wlbB (BN112_3257).
(5) UDP-2,3-diacetamido-2,3-dideoxy-alpha-D-glucuronate <=> UDP-2,3-diacetamido-2,3-dideoxy-alpha-D-mannuronate (R09600, EC 5.1.3.23). Catalysed by UDP-GlcNAc3NAcA epimerase: wlbD (BN112_3259).

CMP-KDO biosynthesis, ribulose-5P => CMP-KDO (module M00063, complete in this genome)
(1) D-Ribulose 5-phosphate => D-Arabinose 5-phosphate. D-Arabinose 5-phosphate <=> D-Ribulose 5-phosphate (R01530, EC 5.3.1.13). Catalysed by arabinose-5-phosphate isomerase: BN112_3921.
(2) D-Arabinose 5-phosphate => 3-Deoxy-D-manno-octulosonate 8-phosphate. 3-Deoxy-D-manno-octulosonate 8-phosphate + Orthophosphate <=> Phosphoenolpyruvate + D-Arabinose 5-phosphate + H2O (R03254, EC 2.5.1.55). Catalysed by 2-dehydro-3-deoxyphosphooctonate aldolase (KDO 8-P synthase): kdsA (BN112_4710).
(3) 3-Deoxy-D-manno-octulosonate 8-phosphate => 3-Deoxy-D-manno-octulosonate. 3-Deoxy-D-manno-octulosonate 8-phosphate + H2O <=> 3-Deoxy-D-manno-octulosonate + Orthophosphate (R03350, EC 3.1.3.45). Catalysed by 3-deoxy-D-manno-octulosonate 8-phosphate phosphatase (KDO 8-P phosphatase): BN112_3920.
(4) 3-Deoxy-D-manno-octulosonate => CMP-3-deoxy-D-manno-octulosonate. CTP + 3-Deoxy-D-manno-octulosonate <=> Diphosphate + CMP-3-deoxy-D-manno-octulosonate (R03351, EC 2.7.7.38). Catalysed by 3-deoxy-manno-octulosonate cytidylyltransferase (CMP-KDO synthetase): BN112_1510.

UDP-GalNAcA biosynthesis, UDP-GlcNAc => UDP-GalNAcA (module M01036, complete in this genome)
(1) UDP-N-acetyl-alpha-D-glucosamine => UDP-N-acetyl-2-amino-2-deoxy-D-glucuronate. Reaction R00421 (wbpO), as in step 1 of module M01035.
(2) UDP-N-acetyl-2-amino-2-deoxy-D-glucuronate <=> UDP-N-acetyl-D-galactosaminuronic acid (R08706, EC 5.1.3.45). Catalysed by UDP-N-acetylglucosamine/UDP-N-acetyl-alpha-D-glucosaminouronate 4-epimerase: wbpP (BN112_0726), BN112_2565.
(3) From the substrate of step 1: UDP-N-acetyl-alpha-D-glucosamine <=> UDP-N-acetyl-D-galactosamine (R00418, EC 5.1.3.7). Catalysed by UDP-N-acetylglucosamine/UDP-N-acetyl-alpha-D-glucosaminouronate 4-epimerase: wbpP, BN112_2565.
(4) UDP-N-acetyl-D-galactosamine => UDP-N-acetyl-D-galactosaminuronic acid. UDP-N-acetyl-D-galactosamine + 2 NAD+ + H2O <=> UDP-N-acetyl-D-galactosaminuronic acid + 2 NADH + 2 H+ (R06894, EC 1.1.1.-). Catalysed by UDP-N-acetyl-D-glucosamine/UDP-N-acetyl-D-galactosamine dehydrogenase: wbpO.

UDP-MurNAc biosynthesis, anhMurNAc => UDP-MurNAc (module M00996, complete in this genome)
(1) 1,6-Anhydro-N-acetyl-beta-muramate => N-Acetylmuramic acid 6-phosphate. ATP + 1,6-Anhydro-N-acetyl-beta-muramate + H2O <=> ADP + N-Acetylmuramic acid 6-phosphate (R12755, EC 2.7.1.170). Catalysed by anhydro-N-acetylmuramic acid kinase: BN112_4070.
(2) N-Acetylmuramic acid 6-phosphate => N-Acetylmuramate. N-Acetylmuramic acid 6-phosphate + H2O <=> N-Acetylmuramate + Orthophosphate (R11785, EC 3.1.3.105). Catalysed by N-acetyl-D-muramate 6-phosphate phosphatase: BN112_1280.
(3) N-Acetylmuramate => N-Acetylmuramic acid alpha-1-phosphate. N-Acetylmuramate + ATP <=> N-Acetylmuramic acid alpha-1-phosphate + ADP (R11024, EC 2.7.1.221). Catalysed by N-acetylmuramate 1-kinase: BN112_4300.
(4) N-Acetylmuramic acid alpha-1-phosphate => UDP-N-acetylmuramate. N-Acetylmuramic acid alpha-1-phosphate + UTP <=> UDP-N-acetylmuramate + Diphosphate (R11025, EC 2.7.7.99). Catalysed by N-acetyl-alpha-D-muramate 1-phosphate uridylyltransferase: BN112_4299.

dTDP-L-Rha biosynthesis, Glc-1P => dTDP-L-Rha (module M00793, partly present)
(1) D-Glucose 1-phosphate => dTDP-glucose. Reaction R02328. No gene is listed for this step.
(2) dTDP-glucose => dTDP-4-oxo-6-deoxy-D-glucose. dTDP-glucose <=> dTDP-4-oxo-6-deoxy-D-glucose + H2O (R06513, EC 4.2.1.46). Catalysed by dTDP-glucose 4,6-dehydratase: rfbB (BN112_3238), BN112_3621.
(3) dTDP-4-oxo-6-deoxy-D-glucose <=> dTDP-4-dehydro-beta-L-rhamnose (R06514, EC 5.1.3.13). Catalysed by dTDP-4-dehydrorhamnose 3,5-epimerase: rfbC (BN112_3240).
(4) dTDP-4-dehydro-beta-L-rhamnose => dTDP-L-rhamnose. dTDP-L-rhamnose + NADP+ <=> dTDP-4-dehydro-beta-L-rhamnose + NADPH + H+ (R02777, EC 1.1.1.133). Catalysed by dTDP-4-dehydrorhamnose reductase: rfbD (BN112_3239).

UDP-Glc biosynthesis, Glc => UDP-Glc (module M00549, partly present)
(1) alpha-D-Glucose => alpha-D-Glucose 6-phosphate. Reaction R01786 or R02189. No gene is listed for this step.
(2) alpha-D-Glucose 6-phosphate => D-Glucose 1-phosphate. D-Glucose 1-phosphate <=> alpha-D-Glucose 6-phosphate (R00959, EC 5.4.2.2). Catalysed by phosphomannomutase / phosphoglucomutase: pgm (BN112_1715), pgm (BN112_2557).
(3) D-Glucose 1-phosphate => UDP-glucose. UTP + D-Glucose 1-phosphate <=> Diphosphate + UDP-glucose (R00289, EC 2.7.7.9). Catalysed by UTP--glucose-1-phosphate uridylyltransferase: galU2 (BN112_1923), BN112_4412.

GDP-DDmanHep biosynthesis, sedoheptulose-7P => GDP-DDmanHep (module M01028, partly present)
(1) Sedoheptulose 7-phosphate <=> D-glycero-alpha-D-manno-Heptose 7-phosphate (R09769, EC 5.3.1.28). Catalysed by D-sedoheptulose 7-phosphate isomerase: BN112_3906.
(2) D-glycero-alpha-D-manno-Heptose 7-phosphate => D-glycero-alpha-D-manno-Heptose 1,7-bisphosphate. Reaction R09770. No gene is listed for this step.
(3) D-glycero-alpha-D-manno-Heptose 1,7-bisphosphate => D-glycero-alpha-D-manno-Heptose 1-phosphate. D-glycero-alpha-D-manno-Heptose 1,7-bisphosphate + H2O <=> D-glycero-alpha-D-manno-Heptose 1-phosphate + Orthophosphate (R09771, EC 3.1.3.83). Catalysed by D-glycero-D-manno-heptose 1,7-bisphosphate phosphatase: BN112_4312.
(4) D-glycero-alpha-D-manno-Heptose 1-phosphate => GDP-D-glycero-alpha-D-manno-heptose. Reaction R09772. No gene is listed for this step.

Further reactions
UDP-N-acetyl-alpha-D-glucosamine => UDP-2-acetamido-4-dehydro-2,6-dideoxyglucose. UDP-N-acetyl-alpha-D-glucosamine <=> UDP-2-acetamido-4-dehydro-2,6-dideoxyglucose + H2O (R10266, EC 4.2.1.135). Catalysed by UDP-N-acetylglucosamine 4,6-dehydratase: wlbL (BN112_3266).
CDP-4-dehydro-6-deoxy-D-glucose => CDP-4-dehydro-3,6-dideoxy-D-glucose. CDP-4-dehydro-3,6-dideoxy-D-glucose + NAD+ + H2O <=> CDP-4-dehydro-6-deoxy-D-glucose + NADH + H+ (R03391, EC 1.17.1.1). Catalysed by CDP-4-dehydro-6-deoxyglucose reductase, E3: ascD (BN112_1012), BN112_3782.
CDP-4-dehydro-6-deoxy-D-glucose => CDP-4-dehydro-3,6-dideoxy-D-glucose. CDP-4-dehydro-3,6-dideoxy-D-glucose + NADP+ + H2O <=> CDP-4-dehydro-6-deoxy-D-glucose + NADPH + H+ (R03392, EC 1.17.1.1). Catalysed by CDP-4-dehydro-6-deoxyglucose reductase, E3: ascD, BN112_3782.
D-Mannose 6-phosphate <=> D-Mannose 1-phosphate (R01818, EC 5.4.2.8). Catalysed by phosphomannomutase / phosphoglucomutase: pgm.
UDP-glucose => UDP-glucuronate. UDP-glucose + H2O + 2 NAD+ <=> UDP-glucuronate + 2 NADH + 2 H+ (R00286, EC 1.1.1.22). Catalysed by UDPglucose 6-dehydrogenase: rkpK (BN112_3615).
UDP-glucose <=> UDP-alpha-D-galactose (R00291, EC 5.1.3.2). Catalysed by UDP-glucose 4-epimerase: wbmG (BN112_3273), wbmH (BN112_3274), BN112_3290, BN112_4444.
alpha-D-Glucose 6-phosphate <=> D-Fructose 6-phosphate (R13199, EC 5.3.1.9). Catalysed by glucose-6-phosphate isomerase: pgi (BN112_1714), pgi (BN112_2558).
N-Acetyl-D-glucosamine => N-Acetyl-alpha-D-glucosamine 1-phosphate. N-Acetyl-D-glucosamine + ATP <=> N-Acetyl-alpha-D-glucosamine 1-phosphate + ADP (R08968, EC 2.7.1.162, 2.7.1.-). Catalysed by N-acetylmuramate 1-kinase: BN112_4300.

Modules complete in this genome
CMP-KDO biosynthesis, ribulose-5P => CMP-KDO (M00063)
ADP-LDmanHep biosynthesis, sedoheptulose-7P => ADP-LDmanHep (M00064)
UDP-GlcNAc biosynthesis, prokaryotes, Fru-6P => UDP-GlcNAc (M00909)
UDP-MurNAc biosynthesis, Fru-6P => UDP-MurNAc (M00995)
UDP-GalNAcA biosynthesis, UDP-GlcNAc => UDP-GalNAcA (M01036)
UDP-ManNAc3NAcA biosynthesis, UDP-GlcNAc => UDP-ManNAc3NAcA (M01035)
UDP-MurNAc biosynthesis, anhMurNAc => UDP-MurNAc (M00996)
